Galactose metabolism in Enterococcus faecium E0120
Subsystem of AGORA2 Enterococcus faecium E0120, a genome-scale metabolic model of Enterococcus faecium E0120, version 2.01. It holds 10 reactions and 9 genes.

1. 6-phospho-beta-galactosidase (6PGALSZ), EC 3.2.1.85
   H2O + Lactose 6-phosphate <=> 6-Phospho-D-galactose + D-glucose  (cytosol)

2. 6-phospho-beta-galactosidase (6PGALSZ2i), EC 3.2.1.85
   H2O + Lactose 6-phosphate <=> 6-Phospho-D-galactose + beta D-glucose  (cytosol)
   Genes: OGA_RS13345

3. galactose-6-phosphate isomerase (GAL6PI), EC 5.3.1.26
   6-Phospho-D-galactose <=> D-Tagatose 6-phosphate  (cytosol)

4. b-galactosidase (LACZ), EC 3.2.1.23
   H2O + Lactose => D-Galactose + D-glucose  (cytosol)
   Genes: OGA_RS09805 or OGA_RS09800

5. Galactokinase (GALK), EC 2.7.1.6
   ATP + D-Galactose => ADP + D-galactopyranose 1-phosphate + H+  (cytosol)
   Genes: OGA_RS12800

6. Galactose-1-Phosphate Uridylyltransferase (GALT), EC 2.7.7.10, 2.7.7.64
   D-galactopyranose 1-phosphate + H+ + UTP <=> Diphosphate + UDP-D-galactose(2-)  (cytosol)
   Genes: OGA_RS10255

7. UDPglucose 4-Epimerase (UDPG4E), EC 5.1.3.2
   UDPglucose <=> UDP-D-galactose(2-)  (cytosol)
   Genes: OGA_RS10260 or OGA_RS17675

8. UDPglucose-Hexose-1-Phosphate Uridylyltransferase (UGLT), EC 2.7.7.12
   D-galactopyranose 1-phosphate + UDPglucose <=> D-Glucose 1-phosphate + UDP-D-galactose(2-)  (cytosol)

9. UTP-Glucose-1-Phosphate Uridylyltransferase (GALU), EC 2.7.7.9
   D-Glucose 1-phosphate + H+ + UTP <=> Diphosphate + UDPglucose  (cytosol)
   Genes: OGA_RS16600 or OGA_RS11190

10. Tagatose-bisphosphate aldolase (TGBPA), EC 4.1.2.40
   D-Tagatose 1,6-biphosphate <=> Dihydroxyacetone phosphate + Glyceraldehyde 3-phosphate  (cytosol)

Genes: OGA_RS13345, OGA_RS12800, OGA_RS10255, OGA_RS16600, OGA_RS11190, OGA_RS09805, OGA_RS09800, OGA_RS10260, OGA_RS17675